One subsystem of AGORA2 Streptococcus agalactiae GB00226, a genome-scale metabolic model of Streptococcus agalactiae GB00226, version 2.01: 12 reactions and 13 genes.

1. ATP:2-deoxy-5-hydroxymethylcytidine-5-diphosphate phosphotransferase
   2-Deoxy-5-hydroxymethylcytidine-5-diphosphate + ATP <=> 2-Deoxy-5-hydroxymethylcytidine-5-triphosphate + ADP  (cytosol)
   Genes: WP_000438314.1

2. dCMP deaminase irreversible
   dCMP + Water + proton => dUMP + Ammonium  (cytosol)
   Genes: SAG0318_RS114370

3. 5-Nucleotidase (dUMP), EC 3.1.3.5, 3.1.3.89
   dUMP + Water => Deoxyuridine + hydrogenphosphate  (cytosol)
   Genes: SAG0318_RS119170

4. dCTP aminohydrolase (dUMP-forming)
   dCTP + 2 Water => dUMP + Ammonium + Diphosphate  (cytosol)
   Genes: SAG0318_RS115650 or WP_000526762.1

5. DUTP Diphosphatase, EC 3.6.1.-, 3.6.1.23, 3.6.1.9
   dUTP + Water => dUMP + proton + Diphosphate  (cytosol)
   Genes: (SAG0318_RS111695 or WP_000049186.1) or (WP_000905327.1 or SAG0318_RS111825)

6. 5-Nucleotidase (UMP), EC 3.1.3.5
   Water + UMP => hydrogenphosphate + Uridine  (cytosol)
   Genes: SAG0318_RS119170

7. Pyrimidine-Nucleoside Phosphorylase (Uracil), EC 2.4.2.2, 2.4.2.3
   hydrogenphosphate + Uridine <=> alpha-D-Ribose 1-phosphate + uracil  (cytosol)
   Genes: SAG0318_RS120740 or SAG0318_RS111540 or udp [WP_001182060.1]

8. 5-Nucleotidase (dCMP), EC 3.1.3.5, 3.1.3.89
   dCMP + Water => Deoxycytidine + hydrogenphosphate  (cytosol)
   Genes: SAG0318_RS119170

9. Deoxycytidine Deaminase, EC 3.5.4.5
   Deoxycytidine + Water + proton => Deoxyuridine + Ammonium  (cytosol)
   Genes: (WP_000526762.1 or SAG0318_RS115650) or SAG0318_RS112835

10. 5-Nucleotidase (CMP), EC 3.1.3.5, 3.1.3.91
   CMP + Water => Cytidine + hydrogenphosphate  (cytosol)
   Genes: SAG0318_RS119170

11. Cytidine Deaminase, EC 3.5.4.5
   Cytidine + Water + proton => Ammonium + Uridine  (cytosol)
   Genes: (WP_000526762.1 or SAG0318_RS115650) or SAG0318_RS112835

12. 5-Nucleotidase (dTMP), EC 3.1.3.35, 3.1.3.5, 3.1.3.89
   dTMP + Water => hydrogenphosphate + Thymidine  (cytosol)
   Genes: SAG0318_RS119170

Genes: WP_000438314.1, WP_000526762.1, SAG0318_RS115650, SAG0318_RS112835, SAG0318_RS114370, SAG0318_RS111695, WP_000049186.1, WP_000905327.1, SAG0318_RS111825, SAG0318_RS119170, SAG0318_RS120740, SAG0318_RS111540, udp

Subsystem: Pyrimidine catabolism